lane122s000540_bin.1.p (franciscozorrilla/soil_auxo): Fructose and mannose metabolism
Organism: an organism or community that the file does not name
3 reactions and 2 genes.
The model file names no subsystems; reactions are grouped by the subsystem or pathway that their identifiers have in BiGG, VMH, KEGG or MetaCyc, so a group may be only a fragment of its pathway.

1. A6PAG
   ATP + D-Galactose -> ADP + D-Galactose 6-phosphate + H+  (cytosol)

2. Mannose 1 phosphate guanylyltransferase (MAN1PT), EC 2.7.7.13
   GTP + H+ + D-Mannose 1-phosphate -> GDP-D-mannose + Diphosphate  (cytosol)
   Genes: NODE_29_length_85994_cov_15_718950_29

3. D sorbitol dehydrogenase  D fructose producing (SBTD_D2), EC 1.1.1.14, 1.1.1.15
   NAD+ + D-Sorbitol -> D-Fructose + H+ + NADH  (cytosol)
   Genes: NODE_52_length_50075_cov_15_054082_14

Genes: NODE_29_length_85994_cov_15_718950_29, NODE_52_length_50075_cov_15_054082_14